Lipopolysaccharide biosynthesis in Prevotella intermedia
Subsystem of 28131.19 (emmamglass/ProbioticsAndWomensHealth), a genome-scale metabolic model of Prevotella intermedia. It holds 13 reactions and 15 genes.
The model file names no subsystems; reactions are grouped by the subsystem or pathway that their identifiers have in BiGG, VMH, KEGG or MetaCyc, so a group may be only a fragment of its pathway.
Gene identifiers with a prefix, such as pit:PIN17_A0709, appear to be sequence matches in KEGG and can belong to other species.

reaction | equation | compartment | EC | gene rule | PMID
rxn20046_c: Udp-2,3-Diacylglucosamine Pyrophosphatase | H2O + UDP-2,3-bis(3-hydroxytetradecanoyl)glucosamine -> 2 H+ + UMP + Lipid X | cytosol | 3.6.1.54 | pit:PIN17_A0709 | -
rxn03159_c: Udp-2,3-Bis(3-Hydroxytetradecanoyl)Glucosamine:2,3-Bis-(3-Hydroxytetradecanoyl)-Alpha-D-Glucosaminyl-1-Phosphate 2,3-Bis(3-Hydroxytetradecanoyl)-Glucosaminyltransferase | Lipid X + UDP-2,3-bis(3-hydroxytetradecanoyl)glucosamine <-> Lipid A disaccharide + UDP | cytosol | 2.4.1.182 | pit:PIN17_A0109 or bacc:BRDCF_p905 | -
rxn27286_c: Lipid-A 4'-Kinase | ATP + Lipid A disaccharide <-> Lipid IV(A) + ADP + H+ | cytosol | 2.7.1.130 | pit:PIN17_A1803 | -
rxn03182_c: Cmp-3-Deoxy-D-Manno-Oct-2-Ulosonate:Lipid Iva 3-Deoxy-D-Manno-Oct-2-Ulosonate Transferase | CMP-KDO + Lipid IV(A) <-> KDO-lipid IV(A) + CMP + H+ | cytosol | 2.4.99.12 | pit:PIN17_A0931 | -
rxn03439_c: Cmp-3-Deoxy-D-Manno-Oct-2-Ulosonate:(Kdo)-Lipid Iva 3-Deoxy-D-Manno-Oct-2-Ulosonate Transferase | CMP-KDO + KDO-lipid IV(A) <-> kdo2-lipid iva + CMP + H+ | cytosol | 2.4.99.13 | pit:PIN17_A0931 | -
rxn20026_c: LAUROYLACYLTRAN-RXN | kdo2-lipid iva + Dodecanoyl-ACP <-> Lauroyl-KDO2-lipid IV(A) + ACP | cytosol | 2.3.1.-, 2.3.1.241 | pit:PIN17_A0664 | -
rxn06848_c: Endotoxin Synthesis (myristoyl transferase) | kdo2-lipid a + ACP <-> Lauroyl-KDO2-lipid IV(A) + Myristoyl-ACP | cytosol | 2.3.1.- | btrh:F543_17070 | -
rxn06723_c: (3R)-3-Hydroxymyristoyl-[Acyl-Carrier Protein]:Udp-3-O-[(3R)-3-Hydroxymyristoyl]-Alpha-D-Glucosamine N-Acetyltransferase | UDP-2,3-bis(3-hydroxytetradecanoyl)glucosamine + ACP <-> UDP-3-O-(beta-hydroxymyristoyl)-D-glucosamine + HMA | cytosol | 2.3.1.191 | pit:PIN17_A1655 | -
rxn31098_c: LpxC deacetylase | H2O + UDP-3-O-(beta-hydroxymyristoyl)-N-acetylglucosamine <-> Acetate + UDP-3-O-(beta-hydroxymyristoyl)-D-glucosamine | cytosol | 3.5.1.108 | pit:PIN17_A1656 | -
rxn06729_c: (R)-3-Hydroxytetradecanoly-[Acyl-Carrier-Protein]:Udp-N-Acetyl-Glucosamine 3-O-(3-Hydroxytetradecanoyl)Transferase | UDP-N-acetylglucosamine + H+ + HMA <-> UDP-3-O-(beta-hydroxymyristoyl)-N-acetylglucosamine + ACP | cytosol | 2.3.1.129 | pit:PIN17_A1934 or pit:PIN17_A1657 | -
rxn32365_c: 2-Dehydro-3-deoxy-D-octonate-8-phosphate | H2O + Phosphoenolpyruvate + D-Arabinose5-phosphate -> 3-Deoxy-D-manno-octulosonate8-phosphate + Phosphate | cytosol | 2.5.1.55, 4.1.2.16 | pit:PIN17_A1815 | -
rxn32076_c: 3-Deoxy-Manno-Octulosonate-8-Phosphatase | H2O + 3-Deoxy-D-manno-octulosonate8-phosphate -> Phosphate + KDO | cytosol | 3.1.3.45 | pit:PIN17_0317 | -
rxn02405_c: CTP:3-deoxy-D-manno-octulosonate cytidylyltransferase | KDO + CTP -> CMP-KDO + PPi + H+ | cytosol | 2.7.7.38 | pit:PIN17_0312 or lyj:FKV23_08795 | -

Genes: pit:PIN17_A1655, pit:PIN17_A1934, pit:PIN17_A1657, pit:PIN17_A0109, bacc:BRDCF_p905, pit:PIN17_A1803, pit:PIN17_A0709, pit:PIN17_A1656, pit:PIN17_A0664, pit:PIN17_A0931, pit:PIN17_0312, lyj:FKV23_08795, btrh:F543_17070, pit:PIN17_A1815, pit:PIN17_0317